One subsystem of Generated by homology with MetaCyc database (JunGeng/Microbiota-D3), a genome-scale metabolic model of Streptococcus constellatus subsp. constellatus: 3 reactions and 2 genes.

- ethanol + NAD+ <=> acetaldehyde + NADH + H+ in the system. alcohol dehydrogenase;ethanol dehydrogenase;NAD-dependent alcohol dehydrogenase;ethanol:NAD+ oxidoreductase (EC 1.1.1.1), encoded by adhE [WP_006270399.1].
- acetaldehyde + CoA + NAD+ <=> acetyl-CoA + NADH + H+ in the system. acetaldehyde dehydrogenase (acylating);acetaldehyde dehydrogenase (acetylating);acylating aldehyde dehydrogenase (EC 1.2.1.10), encoded by adhE [WP_006270399.1].
- acetyl-CoA + formate <=> CoA + pyruvate in the system. pyruvate formate-lyase;pyruvate formate lyase (EC 2.3.1.54), encoded by pflB [WP_006270642.1].

Genes: adhE, pflB

Subsystem: pyruvate fermentation to ethanol I